# Sphingolipid metabolism - Streptomyces sp. SirexAA-E
KEGG pathway ssx00600
Organism: Streptomyces sp. SirexAA-E (Prokaryotes > Bacteria > Actinomycetota > Streptomyces)
Genes are placed on KEGG's reference pathway by orthology. The organism may not use every step.
Only part of this genome's gene assignments is listed here.
Class: Metabolism > Lipid metabolism

Reactions
Sphingosine 1-phosphate => Ethanolamine phosphate. Sphingosine 1-phosphate <=> Ethanolamine phosphate + Hexadecenal (R06516, EC 4.1.2.27). Catalysed by sphinganine-1-phosphate aldolase: SACTE_2060.
Sphinganine 1-phosphate => Ethanolamine phosphate. Sphinganine 1-phosphate <=> Ethanolamine phosphate + Hexadecanal (R02464, EC 4.1.2.27). Catalysed by sphinganine-1-phosphate aldolase: SACTE_2060.
Digalactosylceramide => Galactosylceramide. Digalactosylceramide + H2O <=> Galactosylceramide + D-Galactose (R04019, EC 3.2.1.22). Catalysed by alpha-galactosidase: SACTE_6011, SACTE_6015.
Glucosylceramide => N-Acylsphingosine. Glucosylceramide + H2O <=> D-Glucose + N-Acylsphingosine (R01498, EC 3.2.1.45). Catalysed by glucosylceramidase: SACTE_4730.
Gangliotriaosylceramide-II3 sulfate => Lactosylceramide sulfate. Gangliotriaosylceramide-II3 sulfate + H2O <=> Lactosylceramide sulfate + N-Acetyl-D-galactosamine (R12963, EC 3.2.1.52). Catalysed by hexosaminidase: SACTE_2423, SACTE_4106.
GM4 => Galactosylceramide. Galactosylceramide + N-Acetylneuraminate <=> GM4 + H2O (R04018, EC 3.2.1.18). Catalysed by sialidase-1: SACTE_5371.
Globoside => alpha-D-Galactosyl-(1->4)-beta-D-galactosyl-(1->4)-beta-D-glucosyl-(1<->1)-ceramide. alpha-D-Galactosyl-(1->4)-beta-D-galactosyl-(1->4)-beta-D-glucosyl-(1<->1)-ceramide + N-Acetyl-D-galactosamine <=> Globoside + H2O (R04184, EC 3.2.1.52). Catalysed by hexosaminidase: SACTE_2423, SACTE_4106.
alpha-D-Galactosyl-(1->4)-beta-D-galactosyl-(1->4)-beta-D-glucosyl-(1<->1)-ceramide => Lactosylceramide. alpha-D-Galactosyl-(1->4)-beta-D-galactosyl-(1->4)-beta-D-glucosyl-(1<->1)-ceramide + H2O <=> D-Galactose + Lactosylceramide (R03618, EC 3.2.1.22). Catalysed by alpha-galactosidase: SACTE_6011, SACTE_6015.
N-Acetyl-D-galactosaminyl-(N-acetylneuraminyl)-D-galactosyl-D-glucosylceramide => GM3. N-Acetyl-D-galactosaminyl-(N-acetylneuraminyl)-D-galactosyl-D-glucosylceramide + H2O <=> GM3 + N-Acetyl-D-galactosamine (R04586, EC 3.2.1.52). Catalysed by hexosaminidase: SACTE_2423, SACTE_4106.
GM3 => Lactosylceramide. Lactosylceramide + N-Acetylneuraminate <=> GM3 + H2O (R03491, EC 3.2.1.18). Catalysed by sialidase-1: SACTE_5371.
GA2 => Lactosylceramide. GA2 + H2O <=> Lactosylceramide + N-Acetyl-D-galactosamine (R03492, EC 3.2.1.52). Catalysed by hexosaminidase: SACTE_2423, SACTE_4106.
D-Glucosylsphingosine => Sphingosine. D-Glucosylsphingosine + H2O <=> D-Glucose + Sphingosine (R13178, EC 3.2.1.45). Catalysed by glucosylceramidase: SACTE_4730.
